Exchange and demand reactions in an organism or community that the file does not name
Subsystem of bin29.mdl (vicru93/Community-scale-metabolic-modelling-in-AD), a genome-scale metabolic model of an organism or community that the file does not name. It holds 92 reactions.

Boundary reactions, extracellular space, both ways: Ala-His; LACT; n-Butanol; BET; Mg; H2O; Mn2+; Zn2+; Cl-; Enterobactin; GMP; L-alanylglycine; Maltose; Tetrathionate; Gly-Tyr; K+; L-methionine R-oxide; 5-Aminolevulinate; AMP; D-Ribose; Gly-Leu; L-Valine; L-Arabinose; Gly-Cys; Acetate; gly-asp-L; NADP; H+; gly-glu-L; D-Methionine; Pyruvate; Spermidine; Methanol; Citrate; NH3; Acetaldehyde; gly-pro-L; Ala-Ala; Nitrous oxide; Formate; Cu2+; Ethanol; Thiamin; Ni2+; Sulfite; ala-L-Thr-L; 4-Hydroxybenzoate; Cd2+; ala-L-glu-L; Thyminose; Riboflavin; gly-asn-L; CO2; Pb; Ala-Leu; Putrescine; O2; Folate; BDOH; Molybdate; met-L-ala-L; NO; H2S2O3; tricarballylate; Gly-Phe; L-Methionine S-oxide; Fe2+; H2S; L-Leucine; fe3; Chorismate; L-Tryptophan; Sulfate; Cys-Gly; Hg2+; Gly-Met; L-Methionine; ala-L-asp-L; Gly-Gln; Co2+; L-Isoleucine; Ala-Gln; Fe-enterochlin; L-Proline; D-Lactate; CoA; L-Tyrosine; BIOT; Phosphate; Ca2+.
Boundary reactions, cytosol, leaves the system: glycogen(n-1); Biomass.